Pentose phosphate pathway in Bacillus subtilis subsp. subtilis str. 168
Subsystem of ah1_transposed_filled_constrained (YahyaFarooqi/AntiGEM), a genome-scale metabolic model of Bacillus subtilis subsp. subtilis str. 168. It holds 5 reactions and 4 genes.
The model file names no subsystems; reactions are grouped by the subsystem or pathway that their identifiers have in BiGG, VMH, KEGG or MetaCyc, so a group may be only a fragment of its pathway.

reaction | equation | compartment | EC | gene rule | PMID
Ribose-5-phosphate isomerase | Alpha-D-Ribose 5-phosphate ⇌ D-Ribulose 5-phosphate | cytosol | 5.3.1.6 | rpiB | -
Ribulose 5-phosphate 3-epimerase | D-Ribulose 5-phosphate ⇌ D-Xylulose 5-phosphate | cytosol | 5.1.3.1 | rpe | -
Transketolase | Alpha-D-Ribose 5-phosphate + D-Xylulose 5-phosphate ⇌ Glyceraldehyde 3-phosphate + Sedoheptulose 7-phosphate | cytosol | 2.2.1.1 | tktA | -
Transaldolase | Glyceraldehyde 3-phosphate + Sedoheptulose 7-phosphate ⇌ D-Erythrose 4-phosphate + D-Fructose 6-phosphate | cytosol | 2.2.1.2 | tal | -
Transketolase | D-Erythrose 4-phosphate + D-Xylulose 5-phosphate ⇌ D-Fructose 6-phosphate + Glyceraldehyde 3-phosphate | cytosol | 2.2.1.1 | tktA | -

Genes: rpe, rpiB, tal, tktA